Path2Models BMID000000141700: Nicotinate and nicotinamide metabolism
Organism: Lactobacillus amylovorus (strain GRL 1112)
15 reactions and 13 genes.
The model assigns no subsystems; reactions are grouped by the KEGG pathway of their KEGG reaction, so a group may be only a fragment of its pathway. Arrows are two-way because the pipeline did not curate directions.

1. L-aspartate:oxygen oxidoreductase (MNXR55085_i), EC 1.4.3.16
   H(+) + hydrogen peroxide + Iminoaspartate <-> dioxygen + L-aspartate(1-)  (intracellular)
   Genes: MetaCyc_GI0Z_974_MONOMER

2. glycerone phosphate:iminosuccinate alkyltransferase (cyclizing) (MNXR55871_i), EC 2.5.1.72
   Iminoaspartate + glycerone phosphate <-> 2 H2O + quinolinate(2-) + phosphate  (intracellular)

3. Nicotinate-nucleotide:pyrophosphate phosphoribosyltransferase (carboxylating) (MNXR55770_i), EC 2.4.2.19
   2 H(+) + 5-phosphoribosyl diphosphate + quinolinate(2-) <-> diphosphate(3-) + CO(2) + nicotinate beta-D-ribonucleotide  (intracellular)

4. ATP:nicotinamide-nucleotide adenylyltransferase (MNXR3836_i), EC 2.7.7.1, 2.7.7.18
   H(+) + nicotinate beta-D-ribonucleotide + ATP <-> diphosphate(3-) + deamido-NAD(2-)  (intracellular)
   Genes: LA2_08565 or MetaCyc_GI0Z_1681_MONOMER

5. deamido-NAD+:ammonia ligase (AMP-forming) (MNXR3769_i), EC 6.3.1.5, 6.3.5.1
   H(+) + diphosphate(3-) + AMP + NAD(+) <-> NH4(+) + ATP + deamido-NAD(2-)  (intracellular)
   Genes: LA2_02815 or MetaCyc_GI0Z_591_MONOMER

6. Deamido-NAD+:L-glutamine amido-ligase (AMP-forming) (MNXR33034_i), EC 6.3.1.5, 6.3.5.1
   H2O + ATP + deamido-NAD(2-) + L-glutamine zwitterion <-> H(+) + diphosphate(3-) + AMP + NAD(+) + L-glutamate  (intracellular)
   Genes: LA2_02815 or MetaCyc_GI0Z_591_MONOMER

7. ATP:nicotinamide-nucleotide adenylyltransferase (MNXR3827_i), EC 2.7.7.1, 2.7.7.18
   H(+) + ATP + beta-nicotinamide D-ribonucleotide <-> diphosphate(3-) + NAD(+)  (intracellular)
   Genes: LA2_08565

8. ATP:NAD+ 2'-phosphotransferase (MNXR3759_i), EC 2.7.1.23
   H(+) + NADP(+) + ADP <-> ATP + NAD(+)  (intracellular)
   Genes: LA2_03355 or MetaCyc_GI0Z_703_MONOMER or MetaCyc_GI0Z_1236_MONOMER

9. NADPH:NAD+ oxidoreductase (MNXR3771_i), EC 1.6.1.1, 1.6.1.2
   NADPH + NAD(+) <-> NADH(2-) + NADP(+)  (intracellular)
   Genes: LA2_03355

10. NAD nucleosidase, mitochondrial (MNXR3760_i), EC 3.2.2.5, 3.2.2.6, 3.5.1.-
   H2O + NAD(+) <-> H(+) + nicotinamide + ADP-D-ribose  (intracellular)

11. Nicotinamide D-ribonucleotide phosphoribohydrolase (MNXR55768_i), EC 3.2.2.14
   H2O + beta-nicotinamide D-ribonucleotide <-> H(+) + nicotinamide + D-ribose 5-phosphate  (intracellular)

12. Nicotinamide amidohydrolase (MNXR3835_i), EC 3.5.1.19
   H2O + nicotinamide <-> NH4(+) + nicotinate  (intracellular)
   Genes: MetaCyc_GI0Z_1786_MONOMER

13. Nicotinate D-ribonucleotide:diphosphate phosphoribosyltransferase (MNXR55749_i), EC 2.4.2.11
   H(+) + nicotinate + 5-phosphoribosyl diphosphate <-> diphosphate(3-) + nicotinate beta-D-ribonucleotide  (intracellular)
   Genes: LA2_02810 or LA2_09090 or MetaCyc_GI0Z_590_MONOMER or MetaCyc_GI0Z_1785_MONOMER

14. Nicotinamide-D-ribonucleotide amidohydrolase (MNXR3828_i), EC 3.5.1.42
   H2O + beta-nicotinamide D-ribonucleotide <-> NH4(+) + nicotinate beta-D-ribonucleotide  (intracellular)

15. NAD+ phosphohydrolase (MNXR3745_i), EC 3.6.1.22, 3.6.1.9, 6.5.1.2
   H2O + NAD(+) <-> 2 H(+) + AMP + beta-nicotinamide D-ribonucleotide  (intracellular)